A KEGG organism pathway
Organism: Bacillus cereus ATCC 14579 (Prokaryotes > Bacteria > Bacilli > Bacillus)
Genes are placed on KEGG's reference pathway by orthology. The organism may not use every step.

[Genes]
BC0067: tRNA-Met [K14230]
BC0273: tRNA-Met [K14230]
BC0284: tRNA-Met [K14230]
BC0527: tRNA-Met [K14230]
BC0729: tRNA-Met [K14230]
BC4273: tRNA-Met [K14230]
BC4880: tRNA-Met [K14230]
BC4882: tRNA-Met [K14230]
BC4883: tRNA-Met [K14230]
BC4312: Chaperone protein dnaK [K04043]
BC0295: 60 kDa chaperonin GROEL [K04077; EC 5.6.1.7]

The pathway described above: Integrated stress response (ISR) signaling pathway - Bacillus cereus ATCC 14579
KEGG pathway bce04156
Class: Cellular Processes > Cell growth and death
